Arginine and proline metabolism in Halobacillus halophilus DSM 2266
Subsystem of KBase model GCF_000284515.1, a genome-scale metabolic model of Halobacillus halophilus DSM 2266. It holds 27 reactions and 33 genes.
The model file names no subsystems; reactions are grouped by the subsystem or pathway that their identifiers have in BiGG, VMH, KEGG or MetaCyc, so a group may be only a fragment of its pathway.

1. L-Arginine iminohydrolase, EC 3.5.3.6
   H2O + L-Arginine → NH3 + Citrulline  (cytosol)
   Genes: HBHAL_RS14560

2. N2-Acetyl-L-ornithine:2-oxoglutarate aminotransferase, EC 2.6.1.11
   2-Oxoglutarate + N-Acetylornithine ⇌ L-Glutamate + 2-Acetamido-5-oxopentanoate  (cytosol)
   Genes: HBHAL_RS18795

3. ATP:L-glutamate 5-phosphotransferase, EC 2.7.2.11
   ATP + L-Glutamate ⇌ ADP + L-Glutamyl 5-phosphate  (cytosol)
   Genes: HBHAL_RS03965

4. L-glutamate-5-semialdehyde:NADP+ 5-oxidoreductase (phosphorylating), EC 1.2.1.41
   NADPH + H+ + L-Glutamyl 5-phosphate → NADP + Phosphate + L-Glutamate5-semialdehyde  (cytosol)
   Genes: HBHAL_RS03970

5. L-glutamate 5-semialdehyde dehydratase (spontaneous)
   L-Glutamate5-semialdehyde → H2O + H+ + 1-Pyrroline-5-carboxylate  (cytosol)

6. Proline dehydrogenase, EC 1.5.99.8
   FAD + L-Proline ⇌ FADH2 + 1-Pyrroline-5-carboxylate  (cytosol)
   Genes: HBHAL_RS15245 and HBHAL_RS14375

7. L-Proline:NADP+ 5-oxidoreductase, EC 1.5.1.2
   NADP + L-Proline ⇌ NADPH + 2 H+ + 1-Pyrroline-5-carboxylate  (cytosol)
   Genes: HBHAL_RS03960 and HBHAL_RS05545

8. L-Proline:NAD+ 5-oxidoreductase, EC 1.5.1.2
   NAD + L-Proline ⇌ NADH + 2 H+ + 1-Pyrroline-5-carboxylate  (cytosol)
   Genes: HBHAL_RS03960 and HBHAL_RS05545

9. L-Ornithine:2-oxo-acid aminotransferase, EC 2.6.1.13
   2-Oxoglutarate + Ornithine ⇌ L-Glutamate + L-Glutamate5-semialdehyde  (cytosol)
   Genes: HBHAL_RS06335

10. Acetyl-CoA:L-glutamate N-acetyltransferase, EC 2.3.1.1
   Acetyl-CoA + L-Glutamate → CoA + H+ + N-Acetyl-L-glutamate  (cytosol)
   Genes: HBHAL_RS18805 and HBHAL_RS18825

11. N2-Acetyl-L-ornithine:L-glutamate N-acetyltransferase, EC 2.3.1.35
   L-Glutamate + N-Acetylornithine ⇌ Ornithine + N-Acetyl-L-glutamate  (cytosol)
   Genes: HBHAL_RS18805

12. L-ornithine ammonia-lyase (cyclizing; L-proline-forming), EC 4.3.1.12
   Ornithine → NH3 + L-Proline  (cytosol)
   Genes: HBHAL_RS18930

13. L-Proline,2-oxoglutarate:oxygen oxidoreductase (4-hydroxylating), EC 1.14.11.2, 1.14.11.57
   O2 + 2-Oxoglutarate + L-Proline → CO2 + Succinate + trans-4-Hydroxy-L-proline  (cytosol)
   Genes: HBHAL_RS02420

14. trans-4-Hydroxy-L-proline:(acceptor) oxidoreductase, EC 1.5.-.-
   FAD + trans-4-Hydroxy-L-proline ⇌ FADH2 + 3-Hydroxy-L-1-pyrroline-5-carboxylate  (cytosol)
   Genes: HBHAL_RS15245 and HBHAL_RS14375

15. N2-Acetyl-L-ornithine amidohydrolase, EC 3.5.1.14, 3.5.1.16
   H2O + N-Acetylornithine ⇌ Acetate + Ornithine  (cytosol)
   Genes: HBHAL_RS15490 and HBHAL_RS06920

16. Carbamoyl-phosphate:L-ornithine carbamoyltransferase, EC 2.1.3.3
   Ornithine + Carbamoylphosphate → Phosphate + H+ + Citrulline  (cytosol)
   Genes: HBHAL_RS18780

17. ATP:N-acetyl-L-glutamate 5-phosphotransferase, EC 2.7.2.8
   ATP + N-Acetyl-L-glutamate ⇌ ADP + n-acetylglutamyl-phosphate  (cytosol)
   Genes: HBHAL_RS18800

18. N-acetyl-L-glutamate-5-semialdehyde:NADP+ 5-oxidoreductase (phosphrylating), EC 1.2.1.38
   NADPH + H+ + n-acetylglutamyl-phosphate → NADP + Phosphate + 2-Acetamido-5-oxopentanoate  (cytosol)
   Genes: HBHAL_RS18810

19. L-Glutamate 5-semialdehyde:NAD+ oxidoreductase, EC 1.2.1.88, 1.5.1.12
   H2O + NAD + L-Glutamate5-semialdehyde → NADH + L-Glutamate + 2 H+  (cytosol)
   Genes: HBHAL_RS03145 and HBHAL_RS15240

20. 4-Guanidinobutanamide amidohydrolase, EC 3.5.1.4
   H2O + 4-Guanidinobutanamide → NH3 + 4-Guanidinobutanoate  (cytosol)
   Genes: HBHAL_RS01735

21. L-arginine carboxy-lyase (agmatine-forming), EC 4.1.1.19
   L-Arginine + H+ → CO2 + Agmatine  (cytosol)
   Genes: HBHAL_RS08935

22. Agmatine amidinohydrolase, EC 3.5.3.11
   H2O + Agmatine → Urea + Putrescine  (cytosol)
   Genes: HBHAL_RS17650

23. L-Arginine amidinohydrolase, EC 3.5.3.1
   H2O + L-Arginine → Ornithine + Urea  (cytosol)
   Genes: HBHAL_RS01025

24. 4-Aminobutyraldehyde:NAD+ oxidoreductase, EC 1.2.1.3
   H2O + NADP + 4-Aminobutanal → NADPH + 2 H+ + GABA  (cytosol)
   Genes: HBHAL_RS09715 and HBHAL_RS05595 and HBHAL_RS18625 and HBHAL_RS01715 and HBHAL_RS11865 and HBHAL_RS18910

25. 4-aminobutanal:NAD+ 1-oxidoreductase, EC 1.2.1.-, 1.2.1.19, 1.2.1.3
   H2O + NAD + 4-Aminobutanal → NADH + 2 H+ + GABA  (cytosol)
   Genes: HBHAL_RS09715 and HBHAL_RS05595 and HBHAL_RS18625 and HBHAL_RS01715 and HBHAL_RS11865 and HBHAL_RS18910

26. Urea-1-carboxylate amidohydrolase, EC 3.5.1.54
   H2O + 3 H+ + Allophanate → 2 CO2 + 2 NH3  (cytosol)
   Genes: HBHAL_RS04070 and HBHAL_RS04075

27. L-Arginine,NADPH:oxygen oxidoreductase (N-(omega)-hydroxyarginine-forming), EC 1.14.13.39
   NADPH + O2 + L-Arginine + H+ → H2O + NADP + N-(omega)-Hydroxyarginine  (cytosol)
   Genes: HBHAL_RS01730

Genes: HBHAL_RS03965, HBHAL_RS18805, HBHAL_RS18825, HBHAL_RS14560, HBHAL_RS18930, HBHAL_RS15245, HBHAL_RS14375, HBHAL_RS18795, HBHAL_RS01735, HBHAL_RS08935, HBHAL_RS18800, HBHAL_RS01025, HBHAL_RS03960, HBHAL_RS05545, HBHAL_RS15490, HBHAL_RS06920, HBHAL_RS17650, HBHAL_RS09715, HBHAL_RS05595, HBHAL_RS18625, HBHAL_RS01715, HBHAL_RS11865, HBHAL_RS18910, HBHAL_RS02420, HBHAL_RS03970, HBHAL_RS06335, HBHAL_RS18810, HBHAL_RS03145, HBHAL_RS15240, HBHAL_RS04070, HBHAL_RS04075, HBHAL_RS18780, HBHAL_RS01730